C_beijerinckii_13821 (DriesClose/Validation-PaRMMoSaHN): TCA cycle IV (2-oxoglutarate decarboxylase)
Organism: an organism or community that the file does not name
26 reactions and 20 genes.

reaction | equation | compartment | EC | gene rule | PMID
rxn00256_c0: acetyl-CoA:oxaloacetate C-acetyltransferase (thioester-hydrolysing) | H2O + Acetyl-CoA + Oxaloacetate -> H+ + CoA + Citrate | cytosol | 2.3.3.3, 2.3.3.16, 2.3.3.1, 4.1.3.7 | EGBHEG_22810 | -
rxn00973_c0: citrate hydroxymutase | Citrate <-> Isocitrate | cytosol | 4.2.1.3, 4.2.1.4 | EGBHEG_22805 | -
rxn00198_c0: Isocitrate:NADP+ oxidoreductase (decarboxylating) | NADP + Isocitrate -> CO2 + 2-Oxoglutarate + NADPH | cytosol | 1.1.1.42 | EGBHEG_10395 | -
rxn00203_c0: 2-Oxoglutarate carboxy-lyase | H+ + 2-Oxoglutarate -> CO2 + 4-Oxobutanoate | cytosol | 4.1.1.71 | EGBHEG_04425 or EGBHEG_04925 or EGBHEG_05630 or EGBHEG_09930 or EGBHEG_23935 | -
rxn00509_c0: Succinate-semialdehyde:NADP+ oxidoreductase | H2O + NADP + 4-Oxobutanoate -> 2 H+ + NADPH + Succinate | cytosol | 1.2.1.79 | EGBHEG_04120 or EGBHEG_26430 or EGBHEG_26450 | -
rxn09272_c0: fumarate reductase complex (i.e. FRD, involved in anaerobic respiration, repressed in aerobic respiration) | Succinate + Ubiquinone-8 -> Fumarate + Ubiquinol-8 | cytosol | 1.3.5.1 | EGBHEG_17090 | -
rxn00799_c0: (S)-malate hydro-lyase (fumarate-forming) | L-Malate <-> H2O + Fumarate | cytosol | 4.2.1.2 | EGBHEG_02865 or EGBHEG_15415 or EGBHEG_15620 | -
rxn08527_c0: fumarate reductase | Fumarate + Menaquinol 8 -> Succinate + Menaquinone 8 | cytosol | 1.3.5.4 | (EGBHEG_01485 or EGBHEG_01490) and EGBHEG_10445 and (EGBHEG_12410 or EGBHEG_13020) and EGBHEG_17090 | -
rxn09417_c0: Succinic dehydrogenase | Succinate + Ubiquinone-6 -> Fumarate + Ubiquinol-6 | cytosol | 1.3.5.1 | EGBHEG_17090 | -
rxn08528_c0: fumarate reductase | Fumarate + 2-Demethylmenaquinol 8 -> Succinate + 2-Demethylmenaquinone 8 | cytosol | 1.3.5.4 | (EGBHEG_01485 or EGBHEG_01490) and EGBHEG_10445 and (EGBHEG_12410 or EGBHEG_13020) and EGBHEG_17090 | -
rxn13706_c0: succinate dehydrogenase (menaquinol 7:0 proton) | Fumarate [cytosol] + mql7 [extracellular space] <-> Succinate [cytosol] + Menaquinone 7 [extracellular space] | several | 1.3.5.4 | (EGBHEG_01485 or EGBHEG_01490) and EGBHEG_10445 and (EGBHEG_12410 or EGBHEG_13020) and EGBHEG_17090 | -
rxn13707_c0: succinate dehydrogenase (methylmenaquinol 7: 0proton) | Fumarate [cytosol] + methymenaquinol 7 [extracellular space] -> Succinate [cytosol] + methylmenaquinone 7 [extracellular space] | several | 1.3.5.4 | (EGBHEG_01485 or EGBHEG_01490) and EGBHEG_10445 and (EGBHEG_12410 or EGBHEG_13020) and EGBHEG_17090 | -
rxn04675_c0: menaquinone biosynthesis protein-related | H+ + 2-Oxoglutarate + Isochorismate -> CO2 + Pyruvate + SHCHC | cytosol | 4.1.1.71 | EGBHEG_04425 or EGBHEG_04925 or EGBHEG_05630 or EGBHEG_09930 or EGBHEG_23935 | -
rxn01387_c0: Isocitrate:NADP+ oxidoreductase (decarboxylating) | NADP + Isocitrate <-> H+ + NADPH + Oxalosuccinate | cytosol | 1.1.1.42 | EGBHEG_10395 | -
rxn00199_c0: oxalosuccinate carboxy-lyase (2-oxoglutarate-forming) | H+ + Oxalosuccinate -> CO2 + 2-Oxoglutarate | cytosol | 1.1.1.42 | EGBHEG_10395 | -
rxn15278_c0: Isocitrate:NADP+ oxidoreductase | NADP + D-threo-Isocitric acid <-> H+ + NADPH + Oxalosuccinate | cytosol | 1.1.1.42 | EGBHEG_10395 | -
rxn15279_c0: Isocitrate:NADP+ oxidoreductase | NADP + D-erythro-Isocitric acid <-> H+ + NADPH + Oxalosuccinate | cytosol | 1.1.1.42 | EGBHEG_10395 | -
rxn01388_c0: isocitrate hydro-lyase (cis-aconitate-forming) | Isocitrate <-> H2O + cis-Aconitate | cytosol | 4.2.1.3, 4.2.1.4 | EGBHEG_22805 | -
rxn00974_c0: citrate hydro-lyase (cis-aconitate-forming) | Citrate <-> H2O + cis-Aconitate | cytosol | 4.2.1.3, 4.2.1.4 | EGBHEG_22805 | -
rxn15280_c0: isocitrate hydro-lyase (cis-aconitate-forming) | D-threo-Isocitric acid <-> H2O + cis-Aconitate | cytosol | 4.2.1.3, 4.2.1.4 | EGBHEG_22805 | -
rxn15281_c0: isocitrate hydro-lyase (cis-aconitate-forming) | D-erythro-Isocitric acid <-> H2O + cis-Aconitate | cytosol | 4.2.1.3, 4.2.1.4 | EGBHEG_22805 | -
rxn15171_c0: citrate hydroxymutase | Citrate <-> D-threo-Isocitric acid | cytosol | 4.2.1.3, 4.2.1.4 | EGBHEG_22805 | -
rxn15022_c0: Isocitrate:NADP+ oxidoreductase (decarboxylating) | NADP + D-threo-Isocitric acid -> CO2 + 2-Oxoglutarate + NADPH | cytosol | 1.1.1.42 | EGBHEG_10395 | -
rxn15172_c0: citrate hydroxymutase | Citrate <-> D-erythro-Isocitric acid | cytosol | 4.2.1.3, 4.2.1.4 | EGBHEG_22805 | -
rxn15023_c0: Isocitrate:NADP+ oxidoreductase (decarboxylating) | NADP + D-erythro-Isocitric acid -> CO2 + 2-Oxoglutarate + NADPH | cytosol | 1.1.1.42 | EGBHEG_10395 | -
rxn00442_c0: alpha-ketoglutarate decarboxylase | CO2 + Succinatesemialdehyde-thiamindiphosphateanion -> H+ + TPP + 2-Oxoglutarate | cytosol | 4.1.1.71 | EGBHEG_04425 or EGBHEG_04925 or EGBHEG_05630 or EGBHEG_09930 or EGBHEG_23935 | -